One subsystem of Path2Models BMID000000141358, a genome-scale metabolic model of Corynebacterium diphtheriae (strain HC03): 23 reactions and 36 genes.
The model assigns no subsystems; reactions are grouped by the KEGG pathway of their KEGG reaction, so a group may be only a fragment of its pathway. Arrows are two-way because the pipeline did not curate directions.

- D-fructofuranose 1,6-bisphosphate(4-) ⇌ D-glyceraldehyde 3-phosphate + glycerone phosphate in the intracellular. D-fructose-1,6-bisphosphate D-glyceraldehyde-3-phosphate-lyase (glycerone-phosphate-forming) (EC 4.1.2.13), encoded by CDHC03_1987 or MetaCyc_GH8A_2042_MONOMER.
- D-glyceraldehyde 3-phosphate + acetaldehyde ⇌ 2-deoxy-D-ribofuranose 5-phosphate(2-) in the intracellular. 2-deoxy-D-ribose-5-phosphate acetaldehyde-lyase (D-glyceraldehyde-3-phosphate-forming) (EC 4.1.2.4), encoded by CDHC03_0206 or MetaCyc_GH8A_218_MONOMER.
- H(+) + 2-deoxy-D-ribofuranose 5-phosphate(2-) + ADP ⇌ ATP + Deoxyribose in the intracellular. R02750 (EC 2.7.1.15), encoded by CDHC03_0579.
- 2-deoxy-alpha-D-ribose 1-phosphate(2-) ⇌ 2-deoxy-D-ribofuranose 5-phosphate(2-) in the intracellular. 2-deoxy-D-ribose 1-phosphate 1,5-phosphomutase (EC 5.4.2.7), encoded by MetaCyc_GH8A_219_MONOMER.
- sedoheptulose 7-phosphate(2-) + D-glyceraldehyde 3-phosphate ⇌ D-xylulose 5-phosphate(2-) + D-ribose 5-phosphate in the intracellular. Sedoheptulose-7-phosphate:D-glyceraldehyde-3-phosphate glycolaldehyde transferase (EC 2.2.1.1), encoded by CDHC03_1205 or MetaCyc_GH8A_1240_MONOMER.
- H(+) + AMP + 5-phosphoribosyl diphosphate ⇌ ATP + D-ribose 5-phosphate in the intracellular. ATP:D-ribose-5-phosphate diphosphotransferase (EC 2.7.6.1), encoded by CDHC03_0808 or MetaCyc_GH8A_831_MONOMER.
- H(+) + ADP + D-ribose 5-phosphate ⇌ ATP + beta-D-ribose in the intracellular. ATP:D-ribose 5-phosphotransferase (EC 2.7.1.15), encoded by CDHC03_0579.
- D-ribulose 5-phosphate(2-) ⇌ D-ribose 5-phosphate in the intracellular. D-ribose-5-phosphate aldose-ketose-isomerase (EC 5.3.1.20, 5.3.1.6), encoded by CDHC03_1707 or MetaCyc_GH8A_1749_MONOMER.
- alpha-D-ribose 1-phosphate(2-) ⇌ D-ribose 5-phosphate in the intracellular. D-Ribose 1,5-phosphomutase (EC 5.4.2.2, 5.4.2.7), encoded by CDHC03_1765 or MetaCyc_GH8A_219_MONOMER.
- D-xylulose 5-phosphate(2-) ⇌ D-ribulose 5-phosphate(2-) in the intracellular. D-Ribulose-5-phosphate 3-epimerase (EC 5.1.3.1), encoded by CDHC03_1223 or MetaCyc_GH8A_1258_MONOMER.
- CO(2) + D-ribulose 5-phosphate(2-) + NADPH ⇌ 6-phosphonatooxy-D-gluconate + NADP(+) in the intracellular. 6-phospho-D-gluconate:NADP+ 2-oxidoreductase (decarboxylating) (EC 1.1.1.-, 1.1.1.44), encoded by CDHC03_1116 or MetaCyc_GH8A_1150_MONOMER.
- H2O + 6-O-phosphono-D-glucono-1,5-lactone ⇌ H(+) + 6-phosphonatooxy-D-gluconate in the intracellular. 6-Phospho-D-glucono-1,5-lactone lactonohydrolase (EC 3.1.1.31), encoded by CDHC03_1209 or MetaCyc_GH8A_1244_MONOMER.
- H(+) + 6-phosphonatooxy-D-gluconate + ADP ⇌ ATP + D-gluconate in the intracellular. ATP:D-Gluconate 6-phosphotransferase (EC 2.7.1.12), encoded by CDHC03_0186 or MetaCyc_GH8A_197_MONOMER.
- H(+) + 6-O-phosphono-D-glucono-1,5-lactone + NADPH ⇌ NADP(+) + beta-D-glucose 6-phosphate(2-) in the intracellular. D-glucose-6-phosphate:NADP+ 1-oxidoreductase (EC 1.1.1.49), encoded by CDHC03_1207 or MetaCyc_GH8A_1242_MONOMER.
- alpha-D-glucose 6-phosphate(2-) ⇌ beta-D-glucose 6-phosphate(2-) in the intracellular. alpha-D-Glucose 6-phosphate ketol-isomerase (EC 5.1.3.15, 5.3.1.9), encoded by CDHC03_0745 or CDHC03_2233.
- H2O + NADP(+) + D-glyceraldehyde 3-phosphate ⇌ 2 H(+) + 3-phospho-D-glycerate + NADPH in the intracellular. D-glyceraldehyde 3-phosphate:NADP+ oxidoreductase (EC 1.2.1.9), encoded by MetaCyc_GH8A_822_MONOMER or MetaCyc_GH8A_1248_MONOMER.
- D-xylulose 5-phosphate(2-) + D-erythrose 4-phosphate(2-) ⇌ D-glyceraldehyde 3-phosphate + beta-D-fructofuranose 6-phosphate(2-) in the intracellular. D-Fructose 6-phosphate:D-glyceraldehyde-3-phosphate glycolaldehyde transferase (EC 2.2.1.1), encoded by CDHC03_1205 or MetaCyc_GH8A_1240_MONOMER.
- D-erythrose 4-phosphate(2-) + beta-D-fructofuranose 6-phosphate(2-) ⇌ sedoheptulose 7-phosphate(2-) + D-glyceraldehyde 3-phosphate in the intracellular. sedoheptulose-7-phosphate:D-glyceraldehyde-3-phosphate glyceronetransferase (EC 2.2.1.2), encoded by CDHC03_1206 or MetaCyc_GH8A_1241_MONOMER.
- H(+) + D-fructofuranose 1,6-bisphosphate(4-) + ADP ⇌ ATP + beta-D-fructofuranose 6-phosphate(2-) in the intracellular. ATP:D-fructose-6-phosphate 1-phosphotransferase (EC 2.7.1.11), encoded by CDHC03_0993 or CDHC03_0843 or MetaCyc_GH8A_1019_MONOMER or MetaCyc_GH8A_1391_MONOMER.
- H2O + D-fructofuranose 1,6-bisphosphate(4-) ⇌ beta-D-fructofuranose 6-phosphate(2-) + phosphate in the intracellular. D-Fructose-1,6-bisphosphate 1-phosphohydrolase (EC 3.1.3.11), encoded by CDHC03_0843 or CDHC03_0993 or MetaCyc_GH8A_868_MONOMER.
- beta-D-fructofuranose 6-phosphate(2-) ⇌ alpha-D-glucose 6-phosphate(2-) in the intracellular. alpha-D-Glucose 6-phosphate ketol-isomerase (EC 5.3.1.9), encoded by CDHC03_0745 or MetaCyc_GH8A_768_MONOMER.
- H(+) + AMP + D-fructofuranose 1,6-bisphosphate(4-) ⇌ ADP + beta-D-fructofuranose 6-phosphate(2-) in the intracellular. ADP:D-fructose-6-phosphate 1-phosphotransferase (EC 2.7.1.146), encoded by CDHC03_0843 or CDHC03_0993.
- H(+) + 2-phospho-D-glycerate + ADP ⇌ D-glycerate + ATP in the intracellular. ATP:(R)-glycerate 2-phosphotransferase (EC 2.7.1.165, 2.7.1.31), encoded by MetaCyc_GH8A_1498_MONOMER.

Subsystem: Pentose phosphate pathway